blankName (saracardoso/Metabolic_Models), a genome-scale metabolic model of Homo sapiens: subsystems with one or two reactions

Fatty acid desaturation (odd-chain)
1. MAR02288, EC 1.14.19.1
   H+ + heptadecanoyl-CoA + NADPH + O2 -> (10Z)-heptadecenoyl-CoA + 2 H2O + NADP+  (cytosol)
   Genes: SCD or SCD5
2. MAR02289, EC 1.14.19.1
   H+ + heptadecanoyl-CoA + NADPH + O2 -> 9-heptadecenoyl-CoA + 2 H2O + NADP+  (cytosol)
   Genes: SCD or SCD5 Closed in the default model.

Lipoic acid metabolism
1. MAR06397, EC 1.8.1.4
   H+ + lipoic acid + NADH <-> dihydrolipoate + NAD+  (cytosol)
   Genes: DLD

Beta oxidation of odd-chain fatty acids (peroxisomal)
1. MAR03056
   10 CoA + 10 H2O + 10 NAD+ + 10 O2 + tricosanoyl-CoA -> 10 acetyl-CoA + 10 H+ + 10 H2O2 + 10 NADH + propanoyl-CoA  (peroxisome)
   Evidence: PMID 16756494 Closed in the default model.

Urea cycle
1. Carbon-Dioxide:Ammonia Ligase (ADP-Forming, Carbamate-Phosphorylating) (MAR02006), EC 6.3.4.16
   2 ATP + CO2 + H2O + NH4+ -> 2 ADP + carbamoyl-phosphate + 3 H+ + Pi  (mitochondria)
   Genes: CPS1
   Evidence: PMID 15897806, 175068, 2893372, 3886433, 4347313, 7248316 Closed in the default model.
2. RE0691C (MAR02527)
   4-aminobutanal -> 1-pyrroline + H2O  (cytosol)
   Evidence: PMID 10047787, 7040832 Closed in the default model.

Vitamin C metabolism
1. RE2898C (MAR03265), EC 1.1.1.188
   monodehydroascorbate -> dehydroascorbic acid + H+  (cytosol)
   Evidence: PMID 11160563 Closed in the default model.

Vitamin B2 metabolism
1. FAD Diphosphatase (MAR08968)
   FAD + H2O -> AMP + 2 H+ + FMN  (extracellular)
   Genes: ENPP1

CoA catabolism
1. Lysosomal Acid Phosphorylase (CoA) (MAR08978)
   H2O + CoA -> Pi + dephospho-CoA  (extracellular) Closed in the default model.

Hippurate metabolism
1. Benzoyl Coenzyme A Formation (MAR10457)
   ATP + CoA + benzoate -> AMP + PPi + Benzoyl Coenzyme A  (mitochondria)
   Evidence: PMID 20849615, 23342949
2. Hippurate (Benzoylglycinate) Formation (MAR10458)
   glycine + Benzoyl Coenzyme A -> CoA + H+ + hippurate  (mitochondria)
   Evidence: PMID 20849615, 23342949